One subsystem of Path2Models BMID000000141747, a genome-scale metabolic model of Prochlorococcus marinus (strain MIT 9301): 4 reactions and 6 genes.
The model assigns no subsystems; reactions are grouped by the KEGG pathway of their KEGG reaction, so a group may be only a fragment of its pathway. Arrows are two-way because the pipeline did not curate directions.

- H(+) + malonyl-CoA(5-) + ADP + phosphate <=> acetyl-CoA(4-) + ATP + bicarbonate in the intracellular. Acetyl-CoA:carbon-dioxide ligase (ADP-forming) (EC 6.4.1.2), encoded by P9301_00261 or P9301_00711 or P9301_05601 or P9301_08451.
- (2S,3R)-3-hydroxybutane-1,2,3-tricarboxylate <=> (Z)-but-2-ene-1,2,3-tricarboxylate + H2O in the intracellular. (2S,3R)-3-Hydroxybutane-1,2,3-tricarboxylate hydro-lyase (EC 4.2.1.99), encoded by P9301_18911.
- H(+) + AMP + propionyl-CoA(4-) <=> CoA + propanoyl-AMP(1-) in the intracellular. Propionyladenylate:CoA propionyltransferase (EC 6.2.1.1, 6.2.1.17), encoded by P9301_06451.
- H(+) + ATP + propionate <=> diphosphate(3-) + propanoyl-AMP(1-) in the intracellular. ATP:propanoate adenylyltransferase (EC 2.8.3.1, 6.2.1.1, 6.2.1.17), encoded by P9301_06451.

Genes: P9301_00261, P9301_00711, P9301_05601, P9301_08451, P9301_18911, P9301_06451

Subsystem: Propanoate metabolism